# Microbial metabolism in diverse environments - Mycobacterium canettii CIPT 140070017 (part 2 of 2)
KEGG pathway mcz01120
Organism: Mycobacterium canettii CIPT 140070017 (Prokaryotes > Bacteria > Actinomycetota > Mycobacterium)
Derived from the reference map by orthology, which does not show that the pathway is active here.

[Further reactions]
  2-Phospho-D-glycerate <=> 3-Phospho-D-glycerate (R01518, EC 5.4.2.11). Catalysed by 2,3-bisphosphoglycerate-dependent phosphoglycerate mutase: gpm (BN45_10540).
  alpha-D-Glucose 6-phosphate <=> beta-D-Fructose 6-phosphate (R02740, EC 5.3.1.9). Catalysed by glucose-6-phosphate isomerase: pgi.
  S-(Hydroxymethyl)glutathione <=> S-Formylglutathione. S-(Hydroxymethyl)glutathione + NAD+ <=> S-Formylglutathione + NADH + H+ (R06983, EC 1.1.1.284). Catalysed by S-(hydroxymethyl)glutathione dehydrogenase / alcohol dehydrogenase: adhB (BN45_20030).
  L-Aspartate 4-semialdehyde <=> (2S,4S)-4-Hydroxy-2,3,4,5-tetrahydrodipicolinate. L-Aspartate 4-semialdehyde + Pyruvate <=> (2S,4S)-4-Hydroxy-2,3,4,5-tetrahydrodipicolinate + H2O (R10147, EC 4.3.3.7). Catalysed by 4-hydroxy-tetrahydrodipicolinate synthase: dapA (BN45_51137).
  3-Hydroxypimeloyl-CoA <=> 3-Oxopimeloyl-CoA. 3-Hydroxypimeloyl-CoA + NAD+ <=> 3-Oxopimeloyl-CoA + NADH + H+ (R05305, EC 1.1.1.35). Catalysed by 3-hydroxyacyl-CoA dehydrogenase / enoyl-CoA hydratase / 3-hydroxybutyryl-CoA epimerase: fadB.
  3-Oxopimeloyl-CoA <=> Glutaryl-CoA. 3-Oxopimeloyl-CoA + CoA <=> Glutaryl-CoA + Acetyl-CoA (R05586, EC 2.3.1.16). Catalysed by acetyl-CoA acyltransferase: fadA, ltp.
  Urea <=> HCO3- + Ammonia. Urea + 2 H2O <=> HCO3- + 2 Ammonia (R13420, EC 3.5.1.5). Catalysed by urease subunit alpha: ureC (BN45_50114); urease subunit beta: ureB (BN45_50113); urease subunit gamma: ureA (BN45_50112).
  Ammonia <=> L-Glutamine. ATP + L-Glutamate + Ammonia <=> ADP + Orthophosphate + L-Glutamine (R00253, EC 6.3.1.2). Catalysed by glutamine synthetase: glnA (BN45_50144), glnA (BN45_50548), glnA (BN45_50550), glnA (BN45_51258).
  Acrylic acid <=> Acrylamide. Acrylic acid + Ammonia <=> Acrylamide + H2O (R05551, EC 3.5.1.4). Catalysed by amidase: amiB (BN45_30328), amiA (BN45_50733), amiC (BN45_51296), BN45_60182.
  3'-Phosphoadenylyl sulfate <=> Adenylyl sulfate. 3'-Phosphoadenylyl sulfate + H2O <=> Adenylyl sulfate + Orthophosphate (R00508, EC 3.1.3.7). Catalysed by 3'(2'), 5'-bisphosphate nucleotidase: cysQ (BN45_50452); bifunctional oligoribonuclease and PAP phosphatase NrnA: BN45_51233.
  Sulfite <=> Sulfate. Sulfite + Oxygen + H2O <=> Sulfate + Hydrogen peroxide (R00533, EC 1.8.3.1). Catalysed by sulfite oxidase: BN45_50009.
  O-Succinyl-L-homoserine + Hydrogen sulfide <=> L-Homocysteine + Succinate (R01288, EC 2.5.1.48, 2.5.1.-). Catalysed by cystathionine gamma-synthase: metB (BN45_30121); O-succinylhomoserine sulfhydrylase: metZ (BN45_10435).
  Hydrogen sulfide <=> Polysulfide. n Hydrogen sulfide + n Quinone <=> Polysulfide + n Hydroquinone (R10152, EC 1.8.5.4). Catalysed by sulfide:quinone oxidoreductase: BN45_10362.
  Methanethiol <=> Dimethyl sulfide. S-Adenosyl-L-methionine + Methanethiol <=> S-Adenosyl-L-homocysteine + Dimethyl sulfide (R11546, EC 2.1.1.334). Catalysed by methanethiol S-methyltransferase: BN45_60267.
  Thiosulfate <=> Sulfite. Thiosulfate + Cyanide ion <=> Sulfite + Thiocyanate (R01931, EC 2.8.1.1). Catalysed by thiosulfate/3-mercaptopyruvate sulfurtransferase: BN45_20083, sseB (BN45_50624), cysA (BN45_60115), sseA (BN45_60321).
  D-Glucose 1-phosphate <=> UDP-glucose. UTP + D-Glucose 1-phosphate <=> Diphosphate + UDP-glucose (R00289, EC 2.7.7.9). Catalysed by UTP--glucose-1-phosphate uridylyltransferase: galU (BN45_30021).
  UDP-glucose <=> UDP-glucuronate. UDP-glucose + H2O + 2 NAD+ <=> UDP-glucuronate + 2 NADH + 2 H+ (R00286, EC 1.1.1.22). Catalysed by UDPglucose 6-dehydrogenase: rkpK (BN45_10354).
  O-Phospho-L-serine <=> L-Serine. O-Phospho-L-serine + H2O <=> L-Serine + Orthophosphate (R00582, EC 3.1.3.3). Catalysed by phosphoserine phosphatase: serB (BN45_60023).
  Ethanol <=> Acetaldehyde. Ethanol + NADP+ <=> Acetaldehyde + NADPH + H+ (R00746, EC 1.1.1.2). Catalysed by alcohol dehydrogenase (NADP+): adhC (BN45_60026).
  Ethanol <=> Acetaldehyde. Ethanol + NAD+ <=> Acetaldehyde + NADH + H+ (R00754, EC 1.1.1.1). Catalysed by alcohol dehydrogenase: adh (BN45_40005); S-(hydroxymethyl)glutathione dehydrogenase / alcohol dehydrogenase: adhB; alcohol dehydrogenase, propanol-preferring: adhA (BN45_50127).
  D-Fructose 1-phosphate <=> Glycerone phosphate. D-Fructose 1-phosphate <=> Glycerone phosphate + D-Glyceraldehyde (R02568, EC 4.1.2.13). Catalysed by fructose-bisphosphate aldolase, class II: fba.
  beta-D-Glucose <=> beta-D-Glucose 6-phosphate. ATP + beta-D-Glucose <=> ADP + beta-D-Glucose 6-phosphate (R01600, EC 2.7.1.2). Catalysed by glucokinase: BN45_10744.
  beta-D-Glucose <=> beta-D-Glucose 6-phosphate. Polyphosphate + beta-D-Glucose <=> Polyphosphate + beta-D-Glucose 6-phosphate (R02187, EC 2.7.1.63). Catalysed by polyphosphate glucokinase: ppgK (BN45_51081).
  alpha-D-Glucose <=> alpha-D-Glucose 6-phosphate. ATP + alpha-D-Glucose <=> ADP + alpha-D-Glucose 6-phosphate (R01786, EC 2.7.1.2). Catalysed by glucokinase: BN45_10744.
  alpha-D-Glucose <=> alpha-D-Glucose 6-phosphate. Polyphosphate + alpha-D-Glucose <=> Polyphosphate + alpha-D-Glucose 6-phosphate (R02189, EC 2.7.1.63). Catalysed by polyphosphate glucokinase: ppgK.
  D-Glucose 1-phosphate <=> alpha-D-Glucose 6-phosphate (R00959, EC 5.4.2.2). Catalysed by phosphoglucomutase: pgm (BN45_60056).
  Butanal <=> Butanoyl-CoA. Butanal + CoA + NAD+ <=> Butanoyl-CoA + NADH + H+ (R01172, EC 1.2.1.10). Catalysed by acetaldehyde dehydrogenase: hsaG.
  Benzoyl phosphate <=> Benzoate. Benzoyl phosphate + H2O <=> Benzoate + Orthophosphate (R01421, EC 3.6.1.7). Catalysed by acylphosphatase: acyP (BN45_51333).
  Cholesterol <=> Cholest-4-en-3-one. Cholesterol + Oxygen <=> Cholest-4-en-3-one + Hydrogen peroxide (R01459, EC 1.1.3.6). Catalysed by cholesterol oxidase: choD (BN45_70054).
  Cholest-4-en-3-one <=> Delta4-Dafachronic acid. Cholest-4-en-3-one + 6 Reduced ferredoxin + 6 H+ + 3 Oxygen <=> Delta4-Dafachronic acid + 6 Oxidized ferredoxin + 4 H2O (R11357, EC 1.14.15.29). Catalysed by cholest-4-en-3-one 26-monooxygenase: cyp (BN45_100040).
  Delta4-Dafachronic acid <=> (25S)-3-Oxocholest-4-en-26-oyl-CoA. ATP + Delta4-Dafachronic acid + CoA <=> AMP + Diphosphate + (25S)-3-Oxocholest-4-en-26-oyl-CoA (R10770, EC 6.2.1.42). Catalysed by 3-oxocholest-4-en-26-oate---CoA ligase: fadD (BN45_100005).
  (25S)-3-Oxocholest-4-en-26-oyl-CoA <=> 3-Oxocholest-4,24-dien-26-oyl-CoA. (25S)-3-Oxocholest-4-en-26-oyl-CoA + Acceptor <=> 3-Oxocholest-4,24-dien-26-oyl-CoA + Reduced acceptor (R13463, EC 1.3.99.-). Catalysed by 3-oxocholest-4-en-26-oyl-CoA dehydrogenase alpha subunit: fadE (BN45_70169); 3-oxocholest-4-en-26-oyl-CoA dehydrogenase beta subunit: fadE (BN45_70170).
  Cholest-4-en-3-one <=> (25R)-3-Oxocholest-4-en-26-oate. Cholest-4-en-3-one + 6 Reduced [2Fe-2S] ferredoxin + 3 Oxygen <=> (25R)-3-Oxocholest-4-en-26-oate + 6 Oxidized [2Fe-2S] ferredoxin + 4 H2O (R11361, EC 1.14.15.28). Catalysed by cholest-4-en-3-one 26-monooxygenase: cyp (BN45_100009).
  (25R)-3-Oxocholest-4-en-26-oate <=> (25R)-3-Oxocholest-4-en-26-oyl-CoA. (25R)-3-Oxocholest-4-en-26-oate + ATP + CoA <=> (25R)-3-Oxocholest-4-en-26-oyl-CoA + AMP + Diphosphate (R13461, EC 6.2.1.42). Catalysed by 3-oxocholest-4-en-26-oate---CoA ligase: fadD.
  Pyridoxamine <=> Pyridoxal. Pyridoxamine + H2O + Oxygen <=> Pyridoxal + Ammonia + Hydrogen peroxide (R01710, EC 1.4.3.5). Catalysed by pyridoxamine 5'-phosphate oxidase: pdxH (BN45_51000).
  Pyridoxine <=> Pyridoxal. Pyridoxine + Oxygen <=> Pyridoxal + Hydrogen peroxide (R01711, EC 1.4.3.5). Catalysed by pyridoxamine 5'-phosphate oxidase: pdxH.
  L-Homoserine <=> O-Phospho-L-homoserine. ATP + L-Homoserine <=> ADP + O-Phospho-L-homoserine (R01771, EC 2.7.1.39). Catalysed by homoserine kinase: thrB (BN45_30368).
  O-Phospho-L-homoserine <=> L-Threonine. O-Phospho-L-homoserine + H2O <=> L-Threonine + Orthophosphate (R01466, EC 4.2.3.1). Catalysed by threonine synthase: thrC (BN45_30367).
  L-Homoserine <=> L-Aspartate 4-semialdehyde. L-Homoserine + NAD+ <=> L-Aspartate 4-semialdehyde + NADH + H+ (R01773, EC 1.1.1.3). Catalysed by homoserine dehydrogenase: thrA (BN45_30366).
  L-Homoserine <=> L-Aspartate 4-semialdehyde. L-Homoserine + NADP+ <=> L-Aspartate 4-semialdehyde + NADPH + H+ (R01775, EC 1.1.1.3). Catalysed by homoserine dehydrogenase: thrA.
  L-Homoserine <=> O-Succinyl-L-homoserine. Succinyl-CoA + L-Homoserine <=> CoA + O-Succinyl-L-homoserine (R01777, EC 2.3.1.46). Catalysed by homoserine O-acetyltransferase/O-succinyltransferase: metX (BN45_60385).
  Androstenedione <=> Androsta-1,4-diene-3,17-dione. Androstenedione + Acceptor <=> Androsta-1,4-diene-3,17-dione + Reduced acceptor (R09884, EC 1.3.99.4). Catalysed by 3-oxosteroid 1-dehydrogenase: kstD (BN45_100032).
  Androsta-1,4-diene-3,17-dione <=> 9alpha-Hydroxyandrosta-1,4-diene-3,17-dione. Androsta-1,4-diene-3,17-dione + 2 Reduced ferredoxin + 2 H+ + Oxygen <=> 9alpha-Hydroxyandrosta-1,4-diene-3,17-dione + 2 Oxidized ferredoxin + H2O (R09860, EC 1.14.15.30). Catalysed by 3-ketosteroid 9alpha-monooxygenase subunit A: BN45_100018; 3-ketosteroid 9alpha-monooxygenase subunit B: hmp (BN45_100085).
  3-Hydroxy-9,10-secoandrosta-1,3,5(10)-triene-9,17-dione <=> 3,4-Dihydroxy-9,10-secoandrosta-1,3,5(10)-triene-9,17-dione. 3-Hydroxy-9,10-secoandrosta-1,3,5(10)-triene-9,17-dione + Reduced FMN + Oxygen <=> 3,4-Dihydroxy-9,10-secoandrosta-1,3,5(10)-triene-9,17-dione + FMN + H2O (R09819, EC 1.14.14.12). Catalysed by 3-hydroxy-9,10-secoandrosta-1,3,5(10)-triene-9,17-dione monooxygenase: hsaA (BN45_100084).
  3,4-Dihydroxy-9,10-secoandrosta-1,3,5(10)-triene-9,17-dione <=> 3-Hydroxy-5,9,17-trioxo-4,5:9,10-disecoandrosta-1(10),2-dien-4-oate. 3,4-Dihydroxy-9,10-secoandrosta-1,3,5(10)-triene-9,17-dione + Oxygen <=> 3-Hydroxy-5,9,17-trioxo-4,5:9,10-disecoandrosta-1(10),2-dien-4-oate (R04597, EC 1.13.11.25). Catalysed by 3,4-dihydroxy-9,10-secoandrosta-1,3,5(10)-triene-9,17-dione 4,5-dioxygenase: hsaC (BN45_100082).
  Links 3-Hydroxy-5,9,17-trioxo-4,5:9,10-disecoandrosta-1(10),2-dien-4-oate and 3-[(3aS,4S,7aS)-7a-Methyl-1,5-dioxo-octahydro-1H-inden-4-yl]propanoate. 3-Hydroxy-5,9,17-trioxo-4,5:9,10-disecoandrosta-1(10),2-dien-4-oate + H2O <=> 3-[(3aS,4S,7aS)-7a-Methyl-1,5-dioxo-octahydro-1H-inden-4-yl]propanoate + (2Z,4Z)-2-Hydroxyhexa-2,4-dienoate (R09883, EC 3.7.1.17). Catalysed by 4,5:9,10-diseco-3-hydroxy-5,9,17-trioxoandrosta-1(10),2-diene-4-oate hydrolase: bphD (BN45_100083).
  3-[(3aS,4S,7aS)-7a-Methyl-1,5-dioxo-octahydro-1H-inden-4-yl]propanoate <=> 3-[(3aS,4S,7aS)-7a-Methyl-1,5-dioxo-octahydro-1H-inden-4-yl]propanoyl-CoA. ATP + 3-[(3aS,4S,7aS)-7a-Methyl-1,5-dioxo-octahydro-1H-inden-4-yl]propanoate + CoA <=> AMP + Diphosphate + 3-[(3aS,4S,7aS)-7a-Methyl-1,5-dioxo-octahydro-1H-inden-4-yl]propanoyl-CoA (R10769, EC 6.2.1.41). Catalysed by HIP---CoA ligase: fadD (BN45_100060).
  3-[(3aS,4S,7aS)-7a-Methyl-1,5-dioxo-octahydro-1H-inden-4-yl]propanoyl-CoA <=> 3-[(3aS,4S,5R,7aS)-5-Hydroxy-7a-methyl-1-oxooctahydro-1H-inden-4-yl]propanoyl-CoA (R13475, EC 1.1.-.-). Catalysed by hydroxylacyl dehydrogenase: BN45_100058.
  N-Succinyl-LL-2,6-diaminoheptanedioate <=> LL-2,6-Diaminoheptanedioate. N-Succinyl-LL-2,6-diaminoheptanedioate + H2O <=> Succinate + LL-2,6-Diaminoheptanedioate (R02734, EC 3.5.1.18). Catalysed by succinyl-diaminopimelate desuccinylase: dapE (BN45_30264).
  LL-2,6-Diaminoheptanedioate <=> meso-2,6-Diaminoheptanedioate (R02735, EC 5.1.1.7). Catalysed by diaminopimelate epimerase: dapF (BN45_51106).
  meso-2,6-Diaminoheptanedioate <=> L-Lysine. meso-2,6-Diaminoheptanedioate <=> L-Lysine + CO2 (R00451, EC 4.1.1.20). Catalysed by diaminopimelate decarboxylase: lysA (BN45_30365).
  L-Fuculose 1-phosphate <=> (S)-Lactaldehyde + Glycerone phosphate. L-Fuculose 1-phosphate <=> Glycerone phosphate + (S)-Lactaldehyde (R02262, EC 4.1.2.17). Catalysed by L-fuculose-phosphate aldolase: fucA (BN45_10834).
  2-Carboxy-2,5-dihydro-5-oxofuran-2-acetate <=> 2-Oxo-2,3-dihydrofuran-5-acetate. 2-Carboxy-2,5-dihydro-5-oxofuran-2-acetate <=> 2-Oxo-2,3-dihydrofuran-5-acetate + CO2 (R03470, EC 4.1.1.44). Catalysed by 4-carboxymuconolactone decarboxylase: BN45_20040.
  D-Allose 6-phosphate <=> D-Allulose 6-phosphate (R09030, EC 5.3.1.6). Catalysed by ribose 5-phosphate isomerase B: rpiB.
  7-Methyl-3-oxo-6-octenoyl-CoA <=> 5-Methylhex-4-enoyl-CoA + Acetyl-CoA. 7-Methyl-3-oxo-6-octenoyl-CoA + CoA <=> 5-Methylhex-4-enoyl-CoA + Acetyl-CoA (R08091, EC 2.3.1.16). Catalysed by acetyl-CoA acyltransferase: fadA, ltp.
  (2E)-5-Methylhexa-2,4-dienoyl-CoA <=> 3-Hydroxy-5-methylhex-4-enoyl-CoA. (2E)-5-Methylhexa-2,4-dienoyl-CoA + H2O <=> 3-Hydroxy-5-methylhex-4-enoyl-CoA (R08093, EC 4.2.1.17). Catalysed by enoyl-CoA hydratase: echA; 3-hydroxyacyl-CoA dehydrogenase / enoyl-CoA hydratase / 3-hydroxybutyryl-CoA epimerase: fadB.
  3-Hydroxy-5-methylhex-4-enoyl-CoA <=> 5-Methyl-3-oxo-4-hexenoyl-CoA. 3-Hydroxy-5-methylhex-4-enoyl-CoA + NAD+ <=> 5-Methyl-3-oxo-4-hexenoyl-CoA + NADH + H+ (R08094, EC 1.1.1.35). Catalysed by 3-hydroxyacyl-CoA dehydrogenase / enoyl-CoA hydratase / 3-hydroxybutyryl-CoA epimerase: fadB.
  5-Methyl-3-oxo-4-hexenoyl-CoA <=> 3-Methylcrotonyl-CoA. 5-Methyl-3-oxo-4-hexenoyl-CoA + CoA <=> 3-Methylcrotonyl-CoA + Acetyl-CoA (R08095, EC 2.3.1.16). Catalysed by acetyl-CoA acyltransferase: fadA, ltp.
  O-Phospho-L-serine <=> 3-Phosphonooxypyruvate. O-Phospho-L-serine + 2-Oxoglutarate <=> 3-Phosphonooxypyruvate + L-Glutamate (R04173, EC 2.6.1.52). Catalysed by phosphoserine aminotransferase: serC (BN45_20174).
  2,3,4,5-Tetrahydrodipicolinate <=> (2S,4S)-4-Hydroxy-2,3,4,5-tetrahydrodipicolinate. 2,3,4,5-Tetrahydrodipicolinate + NAD+ + H2O <=> (2S,4S)-4-Hydroxy-2,3,4,5-tetrahydrodipicolinate + NADH + H+ (R04198, EC 1.17.1.8). Catalysed by 4-hydroxy-tetrahydrodipicolinate reductase: dapB (BN45_51160).
  2,3,4,5-Tetrahydrodipicolinate <=> (2S,4S)-4-Hydroxy-2,3,4,5-tetrahydrodipicolinate. 2,3,4,5-Tetrahydrodipicolinate + NADP+ + H2O <=> (2S,4S)-4-Hydroxy-2,3,4,5-tetrahydrodipicolinate + NADPH + H+ (R04199, EC 1.17.1.8). Catalysed by 4-hydroxy-tetrahydrodipicolinate reductase: dapB.
  Protoanemonin <=> cis-Acetylacrylate. Protoanemonin + H2O <=> cis-Acetylacrylate (R05510, EC 3.1.1.45). Catalysed by carboxymethylenebutenolidase: BN45_50350.
  2,3,4,5-Tetrahydrodipicolinate <=> N-Succinyl-2-L-amino-6-oxoheptanedioate. Succinyl-CoA + 2,3,4,5-Tetrahydrodipicolinate + H2O <=> CoA + N-Succinyl-2-L-amino-6-oxoheptanedioate (R04365, EC 2.3.1.117). Catalysed by 2,3,4,5-tetrahydropyridine-2,6-dicarboxylate N-succinyltransferase: BN45_30263.
  N-Succinyl-LL-2,6-diaminoheptanedioate <=> N-Succinyl-2-L-amino-6-oxoheptanedioate. N-Succinyl-LL-2,6-diaminoheptanedioate + 2-Oxoglutarate <=> N-Succinyl-2-L-amino-6-oxoheptanedioate + L-Glutamate (R04475, EC 2.6.1.17). Catalysed by acetylornithine/N-succinyldiaminopimelate aminotransferase: argD (BN45_40128); N-succinyldiaminopimelate aminotransferase: BN45_20149.
  cis-4-Carboxymethylenebut-2-en-4-olide <=> 2-Maleylacetate. cis-4-Carboxymethylenebut-2-en-4-olide + H2O <=> 2-Maleylacetate (R03893, EC 3.1.1.45). Catalysed by carboxymethylenebutenolidase: BN45_50350.
  1,2-Dichloroethane <=> 2-Chloroethanol. 1,2-Dichloroethane + H2O <=> 2-Chloroethanol + Hydrochloric acid (R05284, EC 3.8.1.5). Catalysed by haloalkane dehalogenase: BN45_50096, dhmA (BN45_50630), dhaA (BN45_50969).
  Chloroacetaldehyde <=> Chloroacetic acid. Chloroacetaldehyde + NAD+ + H2O <=> Chloroacetic acid + NADH + H+ (R05286, EC 1.2.1.3). Catalysed by aldehyde dehydrogenase (NAD+): BN45_10165, BN45_10245, aldA.
  trans-1,3-Dichloropropene <=> trans-3-Chloro-2-propene-1-ol. trans-1,3-Dichloropropene + H2O <=> trans-3-Chloro-2-propene-1-ol + Hydrochloric acid (R05367, EC 3.8.1.5). Catalysed by haloalkane dehalogenase: BN45_50096, dhmA, dhaA.
  trans-3-Chloro-2-propene-1-ol <=> trans-3-Chloroallyl aldehyde. trans-3-Chloro-2-propene-1-ol + NAD+ <=> trans-3-Chloroallyl aldehyde + NADH + H+ (R05233, EC 1.1.1.1). Catalysed by alcohol dehydrogenase: adh; S-(hydroxymethyl)glutathione dehydrogenase / alcohol dehydrogenase: adhB; alcohol dehydrogenase, propanol-preferring: adhA.
  trans-3-Chloroallyl aldehyde <=> trans-3-Chloroacrylic acid. trans-3-Chloroallyl aldehyde + H2O <=> trans-3-Chloroacrylic acid + 2 H+ (R05237, EC 1.2.1.3). Catalysed by aldehyde dehydrogenase (NAD+): BN45_10165, BN45_10245, aldA.
  cis-1,3-Dichloropropene <=> cis-3-Chloro-2-propene-1-ol. cis-1,3-Dichloropropene + H2O <=> cis-3-Chloro-2-propene-1-ol + Hydrochloric acid (R05368, EC 3.8.1.5). Catalysed by haloalkane dehalogenase: BN45_50096, dhmA, dhaA.
  cis-3-Chloro-2-propene-1-ol <=> cis-3-Chloroallyl aldehyde. cis-3-Chloro-2-propene-1-ol + NAD+ <=> cis-3-Chloroallyl aldehyde + NADH + H+ (R05234, EC 1.1.1.1). Catalysed by alcohol dehydrogenase: adh; S-(hydroxymethyl)glutathione dehydrogenase / alcohol dehydrogenase: adhB; alcohol dehydrogenase, propanol-preferring: adhA.
  cis-3-Chloroallyl aldehyde <=> cis-3-Chloroacrylic acid. cis-3-Chloroallyl aldehyde + H2O <=> cis-3-Chloroacrylic acid + 2 H+ (R05238, EC 1.2.1.3). Catalysed by aldehyde dehydrogenase (NAD+): BN45_10165, BN45_10245, aldA.
  1,3,4,6-Tetrachloro-1,4-cyclohexadiene <=> 2,4,5-Trichloro-2,5-cyclohexadiene-1-ol. 1,3,4,6-Tetrachloro-1,4-cyclohexadiene + H2O <=> 2,4,5-Trichloro-2,5-cyclohexadiene-1-ol + Hydrochloric acid (R05369, EC 3.8.1.5). Catalysed by haloalkane dehalogenase: BN45_50096, dhmA, dhaA.
  2,4,5-Trichloro-2,5-cyclohexadiene-1-ol <=> 2,5-Dichloro-2,5-cyclohexadiene-1,4-diol. 2,4,5-Trichloro-2,5-cyclohexadiene-1-ol + H2O <=> 2,5-Dichloro-2,5-cyclohexadiene-1,4-diol + Hydrochloric acid (R05370, EC 3.8.1.5). Catalysed by haloalkane dehalogenase: BN45_50096, dhmA, dhaA.
  Hydroxylaminobenzene <=> 2-Aminophenol. 2-Aminophenol <=> Hydroxylaminobenzene (R05383, EC 5.4.4.1). Catalysed by (hydroxyamino)benzene mutase: hab (BN45_60066).
  Benzoylacetyl-CoA <=> Benzoyl-CoA. Benzoylacetyl-CoA + CoA <=> Benzoyl-CoA + Acetyl-CoA (R05506, EC 2.3.1.16). Catalysed by acetyl-CoA acyltransferase: fadA, ltp.
  Phenylpropanoate <=> cis-3-(Carboxy-ethyl)-3,5-cyclo-hexadiene-1,2-diol. Phenylpropanoate + Oxygen + NADH + H+ <=> cis-3-(Carboxy-ethyl)-3,5-cyclo-hexadiene-1,2-diol + NAD+ (R06782, EC 1.14.12.19). Catalysed by 3-phenylpropionate/trans-cinnamate dioxygenase ferredoxin reductase component: BN45_50134.
  cis-2-Chloro-4-carboxymethylenebut-2-en-1,4-olide <=> 2-Chloromaleylacetate. cis-2-Chloro-4-carboxymethylenebut-2-en-1,4-olide + H2O <=> 2-Chloromaleylacetate (R05511, EC 3.1.1.45). Catalysed by carboxymethylenebutenolidase: BN45_50350.
  trans-4-Carboxymethylenebut-2-en-4-olide <=> 2-Maleylacetate. trans-4-Carboxymethylenebut-2-en-4-olide + H2O <=> 2-Maleylacetate (R06838, EC 3.1.1.45). Catalysed by carboxymethylenebutenolidase: BN45_50350.
  (R)-Limonene <=> Limonene-1,2-epoxide. (R)-Limonene + NADH + Oxygen + H+ <=> Limonene-1,2-epoxide + NAD+ + H2O (R06398, EC 1.14.13.107). Catalysed by limonene 1,2-monooxygenase: BN45_100130.
  Limonene-1,2-epoxide <=> Limonene-1,2-diol. Limonene-1,2-epoxide + H2O <=> Limonene-1,2-diol (R05784, EC 3.3.2.8). Catalysed by limonene-1,2-epoxide hydrolase: ephG (BN45_51121).
  2,5-Dichloro-carboxymethylenebut-2-en-4-olide <=> 2,5-Dichloro-4-oxohex-2-enedioate. 2,5-Dichloro-carboxymethylenebut-2-en-4-olide + H2O <=> 2,5-Dichloro-4-oxohex-2-enedioate (R06835, EC 3.1.1.45). Catalysed by carboxymethylenebutenolidase: BN45_50350.
  1-Hydroxymethylnaphthalene <=> 1-Naphthaldehyde. 1-Hydroxymethylnaphthalene + NAD+ <=> 1-Naphthaldehyde + NADH + H+ (R06917, EC 1.1.1.1). Catalysed by alcohol dehydrogenase: adh; S-(hydroxymethyl)glutathione dehydrogenase / alcohol dehydrogenase: adhB; alcohol dehydrogenase, propanol-preferring: adhA.
  (2-Naphthyl)methanol <=> 2-Naphthaldehyde. (2-Naphthyl)methanol + NAD+ <=> 2-Naphthaldehyde + NADH + H+ (R06927, EC 1.1.1.1). Catalysed by alcohol dehydrogenase: adh; S-(hydroxymethyl)glutathione dehydrogenase / alcohol dehydrogenase: adhB; alcohol dehydrogenase, propanol-preferring: adhA.
  2-Phenylacetamide <=> Phenylacetic acid. 2-Phenylacetamide + H2O <=> Phenylacetic acid + Ammonia (R02540, EC 3.5.1.4). Catalysed by amidase: amiB, amiA, amiC, BN45_60182.
  beta-1,2,3,4,5,6-Hexachlorocyclohexane <=> beta-2,3,4,5,6-Pentachlorocyclohexanol. beta-1,2,3,4,5,6-Hexachlorocyclohexane + H2O <=> beta-2,3,4,5,6-Pentachlorocyclohexanol + Hydrochloric acid (R07669, EC 3.8.1.5). Catalysed by haloalkane dehalogenase: BN45_50096, dhmA, dhaA.
  beta-2,3,4,5,6-Pentachlorocyclohexanol <=> beta-2,3,5,6-Tetrachloro-1,4-cyclohexanediol. beta-2,3,4,5,6-Pentachlorocyclohexanol + H2O <=> beta-2,3,5,6-Tetrachloro-1,4-cyclohexanediol + Hydrochloric acid (R07670, EC 3.8.1.5). Catalysed by haloalkane dehalogenase: BN45_50096, dhmA, dhaA.
  Thiobenzamide <=> Thiobenzamide S-oxide. Thiobenzamide + Oxygen + NADPH + H+ <=> Thiobenzamide S-oxide + NADP+ + H2O (R07836, EC 1.14.13.-). Catalysed by monooxygenase: ethA (BN45_110228), BN45_60071.
  Thiobenzamide S-oxide <=> Thiobenzamide S,S-dioxide. Thiobenzamide S-oxide + NADPH + H+ + Oxygen <=> Thiobenzamide S,S-dioxide + NADP+ + H2O (R07837, EC 1.14.13.-). Catalysed by monooxygenase: ethA, BN45_60071.
  Benzamide <=> Benzoate. Benzamide + H2O <=> Benzoate + Ammonia (R05590, EC 3.5.1.4). Catalysed by amidase: amiB, amiA, amiC, BN45_60182.
  2,4-Diamino-6-nitrotoluene <=> 4-Acetamido-2-amino-6-nitrotoluene. 2,4-Diamino-6-nitrotoluene + Acetyl-CoA <=> 4-Acetamido-2-amino-6-nitrotoluene + CoA (R08036, EC 2.3.1.5). Catalysed by arylamine N-acetyltransferase: nat (BN45_100065).
  Links (R)-(+)-Citronellal and Citronellate. (R)-(+)-Citronellal + NAD+ + H2O <=> Citronellate + NADH + H+ (R08087, EC 1.2.1.-). Catalysed by citronellol/citronellal dehydrogenase: BN45_60252.
  Links (S)-(-)-Citronellal and Citronellate. (S)-(-)-Citronellal + NAD+ + H2O <=> Citronellate + NADH + H+ (R08096, EC 1.2.1.-). Catalysed by citronellol/citronellal dehydrogenase: BN45_60252.
  5-Fluoromuconolactone <=> 2-Maleylacetate. 5-Fluoromuconolactone + H2O <=> 2-Maleylacetate + Hydrofluoric acid (R08120, EC 3.1.1.45). Catalysed by carboxymethylenebutenolidase: BN45_50350.
  4-Fluoromuconolactone <=> 2-Maleylacetate. 4-Fluoromuconolactone + H2O <=> 2-Maleylacetate + Hydrofluoric acid (R08121, EC 3.1.1.45). Catalysed by carboxymethylenebutenolidase: BN45_50350.
  2,3,5-Trichlorodienelactone <=> 2,3,5-Trichloromaleylacetate. 2,3,5-Trichlorodienelactone + H2O <=> 2,3,5-Trichloromaleylacetate (R09136, EC 3.1.1.45). Catalysed by carboxymethylenebutenolidase: BN45_50350.
  3-Chloro-2-methyldienelactone <=> 3-Chloro-2-methylmaleylacetate. 3-Chloro-2-methyldienelactone + H2O <=> 3-Chloro-2-methylmaleylacetate (R09220, EC 3.1.1.45). Catalysed by carboxymethylenebutenolidase: BN45_50350.
  2-Chloro-5-methyl-cis-dienelactone <=> 2-Chloro-5-methylmaleylacetate. 2-Chloro-5-methyl-cis-dienelactone + H2O <=> 2-Chloro-5-methylmaleylacetate (R09222, EC 3.1.1.45). Catalysed by carboxymethylenebutenolidase: BN45_50350.
  (S)-Limonene <=> (4S)-Limonene-1,2-epoxide. (S)-Limonene + NADH + H+ + Oxygen <=> (4S)-Limonene-1,2-epoxide + NAD+ + H2O (R09385, EC 1.14.13.107). Catalysed by limonene 1,2-monooxygenase: BN45_100130.
  (4S)-Limonene-1,2-epoxide <=> (1R,2R,4S)-Limonene-1,2-diol. (4S)-Limonene-1,2-epoxide + H2O <=> (1R,2R,4S)-Limonene-1,2-diol (R09387, EC 3.3.2.8). Catalysed by limonene-1,2-epoxide hydrolase: ephG.
  (S)-Limonene <=> (4S)-Limonene-1,2-epoxide. (S)-Limonene + NADPH + Oxygen + H+ <=> (4S)-Limonene-1,2-epoxide + NADP+ + H2O (R09389, EC 1.14.13.107). Catalysed by limonene 1,2-monooxygenase: BN45_100130.
  (R)-Limonene <=> Limonene-1,2-epoxide. (R)-Limonene + NADPH + Oxygen + H+ <=> Limonene-1,2-epoxide + NADP+ + H2O (R09393, EC 1.14.13.107). Catalysed by limonene 1,2-monooxygenase: BN45_100130.
  Cholesterol <=> Cholest-4-en-3-one. Cholesterol + NAD+ <=> Cholest-4-en-3-one + NADH + H+ (R09920, EC 1.1.1.145, 5.3.3.1). Catalysed by 3beta-hydroxy-Delta5-steroid dehydrogenase / steroid Delta-isomerase: BN45_30150.
  5-Androstene-3,17-dione <=> Androstenedione (R09955, EC 5.3.3.1). Catalysed by steroid Delta-isomerase: BN45_20029.
  Links beta-Citronellol and (R)-(+)-Citronellal. beta-Citronellol + NAD+ <=> (R)-(+)-Citronellal + NADH + H+ (R10125, EC 1.1.1.-). Catalysed by citronellol/citronellal dehydrogenase: BN45_60252.
  Links (-)-Citronellol and (S)-(-)-Citronellal. (-)-Citronellol + NAD+ <=> (S)-(-)-Citronellal + NADH + H+ (R10126, EC 1.1.1.-). Catalysed by citronellol/citronellal dehydrogenase: BN45_60252.
  3,24-Dioxocholest-4-en-26-oyl-CoA <=> 3-Oxochol-4-en-24-oyl-CoA. 3,24-Dioxocholest-4-en-26-oyl-CoA + CoA <=> 3-Oxochol-4-en-24-oyl-CoA + Propanoyl-CoA (R13467, EC 2.3.1.16). Catalysed by acetyl-CoA acyltransferase: fadA, ltp.
  3-Oxochol-4-en-24-oyl-CoA <=> 3-Oxochol-4,22-dien-24-oyl-CoA. 3-Oxochol-4-en-24-oyl-CoA + Acceptor <=> 3-Oxochol-4,22-dien-24-oyl-CoA + Reduced acceptor (R13468, EC 1.3.99.-). Catalysed by 3-oxochol-4-en-24-oyl-CoA dehydrogenase: fadE (BN45_100087).
  (22S)-Hydroxy-3-oxochol-4-en-24-oyl-CoA <=> 3,22-Dioxochol-4-en-24-oyl-CoA. (22S)-Hydroxy-3-oxochol-4-en-24-oyl-CoA + NAD+ <=> 3,22-Dioxochol-4-en-24-oyl-CoA + NADH + H+ (R13470, EC 1.1.1.-). Catalysed by (22S)-hydroxy-3-oxochol-4-en-24-oyl-CoA dehydrogenase: BN45_70167.
  3,22-Dioxochol-4-en-24-oyl-CoA <=> 3-Oxopregnene-20-carboxyl-CoA. 3,22-Dioxochol-4-en-24-oyl-CoA + CoA <=> 3-Oxopregnene-20-carboxyl-CoA + Acetyl-CoA (R13471, EC 2.3.1.16). Catalysed by acetyl-CoA acyltransferase: fadA, ltp.
  3-Oxo-4,17-pregnadiene-20-carboxyl-CoA <=> 17-Hydroxy-3-oxo-4-pregnene-20-carboxyl-CoA. 3-Oxo-4,17-pregnadiene-20-carboxyl-CoA + H2O <=> 17-Hydroxy-3-oxo-4-pregnene-20-carboxyl-CoA (R13473, EC 4.2.1.-). Catalysed by 3-oxo-4,17-pregnadiene-20-carboxyl-CoA hydratase alpha subunit: BN45_100037; 3-oxo-4,17-pregnadiene-20-carboxyl-CoA hydratase beta subunit: BN45_100036.
  17-Hydroxy-3-oxo-4-pregnene-20-carboxyl-CoA <=> Androstenedione. 17-Hydroxy-3-oxo-4-pregnene-20-carboxyl-CoA <=> Androstenedione + Propanoyl-CoA (R13474, EC 4.1.3.-). Catalysed by 17-hydroxy-3-oxo-4-pregnene-20-carboxyl-CoA lyase: ltp (BN45_100035).
  (2E)-3-[(3aS,4S,5R,7aS)-5-Hydroxy-7a-methyl-1-oxooctahydro-1H-inden-4-yl]prop-2-enoyl-CoA <=> 3-[(3aS,4S,5R,7aS)-5-Hydroxy-7a-methyl-1-oxooctahydro-1H-inden-4-yl]-3-hydroxypropanoyl-CoA. (2E)-3-[(3aS,4S,5R,7aS)-5-Hydroxy-7a-methyl-1-oxooctahydro-1H-inden-4-yl]prop-2-enoyl-CoA + H2O <=> 3-[(3aS,4S,5R,7aS)-5-Hydroxy-7a-methyl-1-oxooctahydro-1H-inden-4-yl]-3-hydroxypropanoyl-CoA (R13477, EC 4.2.1.-). Catalysed by enoyl-CoA hydratase: BN45_10147.
  3-[(3aS,4S,5R,7aS)-5-Hydroxy-7a-methyl-1-oxooctahydro-1H-inden-4-yl]-3-oxopropanoyl-CoA <=> (3aS,4S,5R,7aS)-5-Hydroxy-7a-methyl-1-oxooctahydro-1H-indene-4-carboxyl-CoA + Acetyl-CoA. 3-[(3aS,4S,5R,7aS)-5-Hydroxy-7a-methyl-1-oxooctahydro-1H-inden-4-yl]-3-oxopropanoyl-CoA + CoA <=> (3aS,4S,5R,7aS)-5-Hydroxy-7a-methyl-1-oxooctahydro-1H-indene-4-carboxyl-CoA + Acetyl-CoA (R13479, EC 2.3.1.16). Catalysed by acetyl-CoA acyltransferase: fadA, ltp.
  (3aS,4S,5R,7aS)-5-Hydroxy-7a-methyl-1-oxooctahydro-1H-indene-4-carboxyl-CoA <=> (7aS)-7a-Methyl-1,5-dioxo-2,3,5,6,7,7a-hexahydro-1H-indene-4-carboxyl-CoA (R13480). Catalysed by hydroxylacyl dehydrogenase: BN45_100058; acyl-CoA dehydrogenase: BN45_100048.
  (3R)-2-(2-carboxyethyl)-3-methyl-6-oxocyclohex-1-ene-1-carboxyl-CoA <=> 9-Carboxy-6-methyl-3,7-dioxononanoyl-CoA. (3R)-2-(2-carboxyethyl)-3-methyl-6-oxocyclohex-1-ene-1-carboxyl-CoA + H2O <=> 9-Carboxy-6-methyl-3,7-dioxononanoyl-CoA (R13482, EC 4.1.-.-). Catalysed by COCHEA-CoA hydrolase alpha subunit: BN45_100046; COCHEA-CoA hydrolase beta subunit: BN45_100047.
  9-Carboxy-6-methyl-3,7-dioxononanoyl-CoA <=> 7-Carboxy-4-methyl-5-oxoheptanoyl-CoA. 9-Carboxy-6-methyl-3,7-dioxononanoyl-CoA + CoA <=> 7-Carboxy-4-methyl-5-oxoheptanoyl-CoA + Acetyl-CoA (R13483, EC 2.3.1.16). Catalysed by acetyl-CoA acyltransferase: fadA, ltp.

[Other genes on the map]
  mcr (BN45_30194): Putative alpha-methylacyl-CoA racemase Mcr (2-methylacyl-CoA racemase) (2-arylpropionyl-CoA epimerase) [K01796; EC 5.1.99.4]
  fadE (BN45_100039): Putative FadE28-like Acyl-CoA dehydrogenase [K22821; EC 1.3.99.-]
  fadE (BN45_100038): Putative FadE29-like Acyl-CoA dehydrogenase [K22822; EC 1.3.99.-]
  BN45_100033: Putative dehydrogenase. Putative 2-enoyl acyl-CoA hydratase [K28218; EC 4.2.1.-]
  fadE (BN45_100063): Putative Acyl-CoA Dehydrogenase FadE33 [K28221; EC 1.3.99.-]
  fadE (BN45_100059): Putative acyl-CoA dehydrogenase FadE30 [K28222; EC 1.3.99.-]
  BN45_100043: Putative short-chain type Dehydrogenase/Reductase [K28225; EC 1.1.-.-]
  echA (BN45_100045): Putative Enoyl-CoA Hydratase EchA20 (Enoyl Hydrase) (Unsaturated Acyl-CoA Hydratase) (Crotonase) [K28227; EC 4.1.-.-]
  fadE (BN45_100061): Putative Acyl-CoA dehydrogenase FadE31 [K28230; EC 1.3.99.-]
  fadE (BN45_100062): Putative acyl-CoA dehydrogenase FadE32 [K28231; EC 1.3.99.-]
  echA (BN45_50207): Putative enoyl-CoA hydratase EchA13 (enoyl hydrase) (unsaturated acyl-CoA hydratase) (crotonase) [K28232; EC 4.2.1.-]

[Modules complete in this genome]
  Pentose phosphate pathway (Pentose phosphate cycle) (M00004)
  Pentose phosphate pathway, oxidative phase, glucose-6P => ribulose-5P (M00006)
  Pentose phosphate pathway, non-oxidative phase, fructose-6P => ribose-5P (M00007)
  Assimilatory sulfate reduction, sulfate => H2S (M00176)
  Dissimilatory nitrate reduction, nitrate => ammonia (M00530)
  Phosphate acetyltransferase-acetate kinase pathway, acetyl-CoA => acetate (M00579)
  Methylcitrate cycle (M00982)
